Alternate Carbon and Nitrogen source, Amines and Polyamines Metabolism in an organism or community that the file does not name
Subsystem of GCF_001423465 (apachecolab/GEM-Generation-Pipeline), a genome-scale metabolic model of an organism or community that the file does not name. It holds 24 reactions and 28 genes.
The model file names no subsystems; reactions are grouped by the subsystem or pathway that their identifiers have in BiGG, VMH, KEGG or MetaCyc, so a group may be only a fragment of its pathway.

1. Betaine-aldehyde dehydrogenase, EC 1.2.1.8
   Betaine aldehyde + H2O + NADP+ -> Glycine betaine + 2 H+ + NADPH  (cytosol)
   Genes: WP_056844668.1
   Rhea 30067, 30068; KEGG R02566; MetaNetX MNXR96238

2. Glycine betaine demethylase
   Glycine betaine + H2O + O2 -> N,N-Dimethylglycine + Formaldehyde + Hydrogen peroxide  (cytosol)
   Genes: WP_056844653.1 and WP_056844654.1

3. Dimethylglycine dehydrogenase
   N,N-Dimethylglycine + H2O + NAD+ <-> Formaldehyde + H+ + NADH + Sarcosine  (cytosol)
   Genes: WP_049861377.1 and WP_056844648.1

4. Sarcosine oxidase  tetrahydrofolate dependent
   O2 + Sarcosine + 5,6,7,8-Tetrahydrofolate -> Glycine + Hydrogen peroxide + 5,10-Methylenetetrahydrofolate  (cytosol)
   Genes: WP_043191317.1 and WP_049861776.1 and WP_056844421.1 and WP_056844422.1

5. CHOLINE-SULFATASE-RXN, EC 3.1.6.6
   Choline sulfate + H2O -> Choline + H+ + Sulfate  (cytosol)
   Genes: WP_056844864.1
   Rhea 20820, 20821; KEGG R01028; MetaNetX MNXR96704

6. Carnitine 3 dehydrogenase
   L-Carnitine + NAD+ -> 3 dehydrocarnitine + H+ + NADH  (cytosol)
   Genes: WP_056844661.1

7. 3 oxoacid CoA transferase  Succinyl CoA dehydrocarnitine
   3 dehydrocarnitine + Succinyl-CoA -> 3 dehydrocarnitine coenzyme A + Succinate  (cytosol)
   Genes: WP_049860137.1 and WP_049860138.1

8. Glycine betaine CoA C acetyltransferase
   CoA + 3 dehydrocarnitine coenzyme A <-> Acetyl-CoA + Glycine betaine coenzyme A  (cytosol)
   Genes: WP_056842505.1 or WP_056844660.1

9. Glycine betaine CoA thioesterase
   Glycine betaine coenzyme A + H2O -> CoA + Glycine betaine + H+  (cytosol)
   Genes: WP_056844662.1

10. Creatinine iminohydrolase
   Creatinine + H2O + H+ -> N Methylhydantoin + Ammonium  (cytosol)
   Genes: WP_056842733.1

11. N methylhydantoinase  ATP hydrolysing
   ATP + 2 H2O + N Methylhydantoin -> N Carbamoylsarcosine + ADP + 2 H+ + Phosphate  (cytosol)

12. N carbamoylsarcosine amidohydrolase
   N Carbamoylsarcosine + H2O + 2 H+ -> CO2 + Ammonium + Sarcosine  (cytosol)
   Genes: WP_056844753.1

13. Putrescine Transaminase  pyruvate
   Putrescine + Pyruvate -> 4-Aminobutanal + L-Alanine  (cytosol)
   Genes: WP_056844716.1

14. Gamma glutamyl delta amino valeric acid hydrolase
   Gamma glutamyl gamma delta Aminovalerate acid + H2O -> 5-Aminopentanoate + L-Glutamate  (cytosol)
   Genes: WP_056843744.1

15. Gamma glutamyl cadaverine synthase
   1,5-Diaminopentane + ATP + L-Glutamate -> ADP + Gamma glutamyl cadaverine synthase + H+ + Phosphate  (cytosol)
   Genes: WP_043192283.1 or WP_056844717.1 or WP_177327936.1

16. Gamma glutamyl cadaverine oxidase
   Gamma glutamyl cadaverine synthase + H2O + O2 -> Gamma glutamyl delta Aminopentanal + Hydrogen peroxide + Ammonium  (cytosol)
   Genes: WP_056842659.1 or WP_056842729.1 or WP_056844548.1 or WP_056844785.1

17. Gamma glutamyl delta aminovalerate dehydrogenase
   Gamma glutamyl delta Aminopentanal + H2O + NAD+ <-> Gamma glutamyl gamma delta Aminovalerate acid + 2 H+ + NADH  (cytosol)
   Genes: WP_056844788.1

18. Gamma glutamyl diaminopropane synthase
   1 3 Diaminopropane + ATP + L-Glutamate -> ADP + Gamma glutamyl diaminopropane + H+ + Phosphate  (cytosol)
   Genes: WP_043192283.1 or WP_056844717.1 or WP_177327936.1

19. Gamma glutamyl diaminopropane oxidase
   Gamma glutamyl diaminopropane + H2O + O2 -> Gamma glutamyl beta Aminopropion aldehyde + Hydrogen peroxide + Ammonium  (cytosol)
   Genes: WP_056842659.1

20. Gamma glutamyl beta aminopropionate dehydrogenase
   Gamma glutamyl beta Aminopropion aldehyde + H2O + NAD+ <-> Gamma glutamyl gamma beta Aminopropionate + 2 H+ + NADH  (cytosol)
   Genes: WP_056844788.1

21. Gamma glutamyl beta aminopropionic acid hydrolase
   Gamma glutamyl gamma beta Aminopropionate + H2O -> Beta-Alanine + L-Glutamate  (cytosol)
   Genes: WP_056843744.1

22. Gamma glutamyl spermidine synthase
   ATP + L-Glutamate + Spermidine -> ADP + Gamma glutamyl spermidine + H+ + Phosphate  (cytosol)
   Genes: WP_056844717.1

23. Gamma glutamyl spermidine oxidase
   Gamma glutamyl spermidine + H2O + O2 -> 1 3 Diaminopropane + Gamma-glutamyl-gamma-butyraldehyde + Hydrogen peroxide  (cytosol)
   Genes: WP_056842659.1 or WP_056842729.1 or WP_056844548.1 or WP_056844785.1

24. Gamma glutamyl gamma aminobutyric acid dehydrogenase
   Gamma-glutamyl-gamma-butyraldehyde + H2O + NAD+ <-> Gamma-glutamyl-gamma aminobutyric acid + 2 H+ + NADH  (cytosol)
   Genes: WP_056844788.1

Genes: WP_056844668.1, WP_056844753.1, WP_056844864.1, WP_056844661.1, WP_056842733.1, WP_049861377.1, WP_056844648.1, WP_056844653.1, WP_056844654.1, WP_056843744.1, WP_056844788.1, WP_056842659.1, WP_056842729.1, WP_056844548.1, WP_056844785.1, WP_043192283.1, WP_056844717.1, WP_177327936.1, WP_056842505.1, WP_056844660.1, WP_056844662.1, WP_049860137.1, WP_049860138.1, WP_056844716.1, WP_043191317.1, WP_049861776.1, WP_056844421.1, WP_056844422.1